Organism: Homo sapiens
Category: Metabolic

Description
A triglyceride (TG, triacylglycerol, TAG, or triacylglyceride) is an ester derived from glycerol and three fatty acids. Triglycerides are the main constituents of body fat in humans and other animals, as well as vegetable fat. They are also present in the blood to enable the bidirectional transference of adipose fat and blood glucose from the liver, and are a major component of human skin oils. (Wikipedia) De novo biosynthesis of triglycerides is also known as the phosphatidic acid pathway, and it is mainly associated with the liver and adipose tissue. All membrane-localized enzymes are coloured dark green in the image. First, dihydroxyacetone phosphate (or glycerone phosphate) from glycolysis is used by the cytosolic enzyme glycerol-3-phosphate dehydrogenase [NAD(+)] to synthesize sn-glycerol 3-phosphate. Second, the mitochondrial outer membrane enzyme glycerol-3-phosphate acyltransferase esterifies an acyl-group to the sn-1 position of sn-glycerol 3-phosphate to form 1-acyl-sn-glycerol 3-phosphate (lysophosphatidic acid or LPA). The next three steps are localized to the endoplasmic reticulum membrane. The enzyme 1-acyl-sn-glycerol-3-phosphate acyltransferase converts LPA into phosphatidic acid (1,2-diacyl-sn-glycerol 3-phosphate) by esterifying an acyl-group to the sn-2 position of the glycerol backbone. Next, magnesium-dependent phosphatidate phosphatase catalyzes the conversion of phosphatidic acid into diacylglycerol. Last, the enzyme diacylglycerol O-acyltransferase synthesizes triacylglycerol from diacylglycerol and a fatty acyl-CoA.

Reactions
1. NADH + Dihydroxyacetone phosphate + Hydrogen Ion => NAD + Glycerol 3-phosphate; enzyme: Glycerol-3-phosphate dehydrogenase [NAD(+)], cytoplasmic (GPD1)
2. Stearoyl-CoA + Glycerol 3-phosphate => Coenzyme A + LPA(18:0/0:0); enzyme: Glycerol-3-phosphate acyltransferase 1, mitochondrial (GPAM)
3. LPA(18:0/0:0) + Eicosatetraenoyl-CoA => Coenzyme A + PA(18:0/20:4(8Z,11Z,14Z,17Z)); enzyme: 1-acyl-sn-glycerol-3-phosphate acyltransferase alpha (AGPAT1)
4. Water + PA(18:0/20:4(8Z,11Z,14Z,17Z)) => DG(18:0/20:4(8Z,11Z,14Z,17Z)/0:0) + Phosphate; enzyme: Phosphatidate phosphatase LPIN1 (LPIN1)
5. DG(18:0/20:4(8Z,11Z,14Z,17Z)/0:0) + Docosahexaenoyl-CoA => Coenzyme A + TG(18:0/20:4(8Z,11Z,14Z,17Z)/22:6(4Z,7Z,10Z,13Z,16Z,19Z)); enzyme: Diacylglycerol O-acyltransferase 1 (DGAT1)

Linked pathways
Glycolysis via Dihydroxyacetone phosphate

Proteins
Glycerol-3-phosphate acyltransferase 1, mitochondrial (GPAM, Q9HCL2); Glycerol-3-phosphate dehydrogenase [NAD(+)], cytoplasmic (GPD1, P21695); 1-acyl-sn-glycerol-3-phosphate acyltransferase alpha (AGPAT1, Q99943); Diacylglycerol O-acyltransferase 1 (DGAT1, O75907); Phosphatidate phosphatase LPIN1 (LPIN1, Q14693)

Metabolites
Coenzyme A; DG(18:0/20:4(8Z,11Z,14Z,17Z)/0:0); Dihydroxyacetone phosphate; Docosahexaenoyl-CoA; Eicosatetraenoyl-CoA; Glycerol 3-phosphate; Hydrogen Ion; LPA(18:0/0:0); NAD; NADH; PA(18:0/20:4(8Z,11Z,14Z,17Z)); Phosphate; Stearoyl-CoA; TG(18:0/20:4(8Z,11Z,14Z,17Z)/22:6(4Z,7Z,10Z,13Z,16Z,19Z)); Water

References
PMID 18238778, PMID 21873652, PMID 16214399, PMID 8944226, PMID 24549054, PMID 7772607, PMID 14702039, PMID 17974005

Pathway: De Novo Triacylglycerol Biosynthesis TG(18:0/20:4(8Z,11Z,14Z,17Z)/22:6(4Z,7Z,10Z,13Z,16Z,19Z)) (SMP0018790, PW019665)